stellatic acid biosynthesis in an organism or community that the file does not name
Subsystem of B_producta (DriesClose/Validation-PaRMMoSaHN), a genome-scale metabolic model of an organism or community that the file does not name. It holds 3 reactions and 1 gene.

1. Dimethylallyl-diphosphate:isopentenyl-diphosphate (rxn01213_c0), EC 2.5.1.1
   Isopentenyldiphosphate + DMAPP ⇌ PPi + H+ + Geranyldiphosphate  (cytosol)
   Genes: OCPOBL_03600

2. Geranyl-diphosphate:isopentenyl-diphosphate geranyltrans-transferase (rxn01466_c0), EC 2.5.1.10
   Isopentenyldiphosphate + Geranyldiphosphate → PPi + H+ + Farnesyldiphosphate  (cytosol)
   Genes: OCPOBL_03600

3. trans,trans-Farnesyl-diphosphate:isopentenyl-diphosphate farnesyltranstransferase (rxn01486_c0), EC 2.5.1.29
   Isopentenyldiphosphate + Farnesyldiphosphate → PPi + H+ + Geranylgeranyl diphosphate  (cytosol)
   Genes: OCPOBL_03600